762967.3 (emmamglass/ProbioticsAndWomensHealth): Exchange and demand reactions
Organism: Sutterella parvirubra YIT 11816
53 reactions.

Boundary reactions, extracellular, both ways: L-Glutamate; L-Tryptophan; D-Fructose; L-Histidine; L-Leucine; BIOT; Folate; PAN; L-Tyrosine; Pyridoxol; Mg; Riboflavin; Trithionate; L-Asparagine; Thiamin; Nitrate; Deoxycytidine; L-Phenylalanine; D-Ribose; K+; Mn2+; L-Alanine; Adenosine; Oxaloacetate; L-Proline; Nicotinamide; L-Cysteine; Phosphate; Cl-; N2; L-Valine; Fe2+; L-Malate; Citrate; Citrulline; Co2+; Ca2+; Na+; L-Methionine; H2O; H+; Nitrite; Menaquinol 8; L-Arginine; L-Aspartate; L-Glutamine; Glycine; L-Isoleucine; L-Lysine; L-Serine; L-Threonine; D-Glucose.

Boundary reactions, cytosol, leaves the system: Biomass.